(74) Heme: tetrapyrrole biosynthesis II (from glycine) in an organism or community that the file does not name
Subsystem of Model Exported from COBRA Toolbox (Porthmeus/MeMoMe), a genome-scale metabolic model of an organism or community that the file does not name. It holds 5 reactions.

- ATP + Cbl <=> Triphosphate + Calomide in the cytosol. cob(I)alamin adenosyltransferase (EC 2.5.1.17), no gene assigned.
- H+ + alpha-Ribazole + Adenosylcobinamide-GDP <=> GMP + Calomide in the cytosol. Adenosylcobalamin 5'-phosphate synthase (EC 2.7.8.26), no gene assigned.
- H2O + alpha-Ribazole 5'-phosphate => Phosphate + alpha-Ribazole in the cytosol. alpha-ribazole 5-phosphate phosphatase (EC 3.1.3.73), no gene assigned.
- 2 S-Adenosyl-L-methionine + CoproporphyrinogenIII => 2 L-Methionine + 2 CO2 + 2 5'-Deoxyadenosine + ProtoporphyrinogenIX in the cytosol. coproporphyrinogen-III:S-adenosyl-L-methionine oxidoreductase(decarboxylating) (EC 1.3.98.3, 1.3.99.22), no gene assigned.
- Hydroxymethylbilane => H2O + UroporphyrinogenIII in the cytosol. Hydroxymethylbilane hydro-lyase(cyclizing) (EC 4.2.1.75), no gene assigned.